# Metabolic pathways - Chryseobacterium chendengshani
KEGG pathway cchn01100
Organism: Chryseobacterium chendengshani (Prokaryotes > Bacteria > Bacteroidota > Chryseobacterium)
Genes are placed on KEGG's reference pathway by orthology. The organism may not use every step.
Only part of this genome's gene assignments is listed here.
Class: Pathway map

Glycine cleavage system (module M00621, partly present)
(1) Glycine + Lipoylprotein <=> [Protein]-S8-aminomethyldihydrolipoyllysine + CO2. Reaction R03425.
(2) [Protein]-S8-aminomethyldihydrolipoyllysine + Tetrahydrofolate <=> Dihydrolipoylprotein + 5,10-Methylenetetrahydrofolate + Ammonia (R04125, EC 2.1.2.10). Catalysed by glycine cleavage system T protein (aminomethyltransferase): gcvT (K0U91_00075).
(3) Dihydrolipoylprotein <=> Lipoylprotein. Dihydrolipoylprotein + NAD+ <=> Lipoylprotein + NADH + H+ (R03815, EC 1.8.1.4). Catalysed by dihydrolipoyl dehydrogenase: lpdA (K0U91_11855), lpdA (K0U91_13395).
(4) From the substrate of step 2: Glycine + Tetrahydrofolate <=> Ammonia + 5,10-Methylenetetrahydrofolate. Glycine + Tetrahydrofolate + NAD+ <=> 5,10-Methylenetetrahydrofolate + Ammonia + CO2 + NADH + H+ (R01221, EC 1.4.1.27). Catalysed by dihydrolipoyl dehydrogenase: lpdA; glycine cleavage system T protein (aminomethyltransferase): gcvT.

Methionine degradation (module M00035, partly present)
(1) L-Methionine <=> S-Adenosyl-L-methionine. Orthophosphate + Diphosphate + S-Adenosyl-L-methionine <=> ATP + L-Methionine + H2O (R00177, EC 2.5.1.6). Catalysed by S-adenosylmethionine synthetase: metK (K0U91_07760).
(2) S-Adenosyl-L-methionine <=> S-Adenosyl-L-homocysteine. Reaction R04858.
(3) S-Adenosyl-L-homocysteine <=> L-Homocysteine. S-Adenosyl-L-homocysteine + H2O <=> Adenosine + L-Homocysteine (R00192, EC 3.13.2.1). Catalysed by adenosylhomocysteinase: ahcY (K0U91_01535).
(4) L-Serine + L-Homocysteine <=> L-Cystathionine. Reaction R01290.

Further reactions
  Fumarate <=> (S)-Malate. (S)-Malate <=> Fumarate + H2O (R01082, EC 4.2.1.2). Catalysed by fumarate hydratase, class II: fumC (K0U91_07380).
  Succinate <=> Succinyl-CoA. ATP + Succinate + CoA <=> ADP + Orthophosphate + Succinyl-CoA (R00405, EC 6.2.1.5). Catalysed by succinyl-CoA synthetase alpha subunit: sucD (K0U91_10490).
  6-(Hydroxymethyl)-7,8-dihydropterin <=> 6-Hydroxymethyl-7,8-dihydropterin diphosphate. ATP + 6-(Hydroxymethyl)-7,8-dihydropterin <=> AMP + 6-Hydroxymethyl-7,8-dihydropterin diphosphate (R03503, EC 2.7.6.3). Catalysed by 2-amino-4-hydroxy-6-hydroxymethyldihydropteridine diphosphokinase: folK (K0U91_09680).
  6-(Hydroxymethyl)-7,8-dihydropterin <=> Dihydropteroate. 6-(Hydroxymethyl)-7,8-dihydropterin + 4-Aminobenzoate <=> Dihydropteroate + H2O (R03066, EC 2.5.1.15). Catalysed by dihydropteroate synthase: folP (K0U91_11315).
  6-Hydroxymethyl-7,8-dihydropterin diphosphate <=> Dihydropteroate. 6-Hydroxymethyl-7,8-dihydropterin diphosphate + 4-Aminobenzoate <=> Diphosphate + Dihydropteroate (R03067, EC 2.5.1.15). Catalysed by dihydropteroate synthase: folP.
  2-(Formamido)-N1-(5'-phosphoribosyl)acetamidine <=> Aminoimidazole ribotide. ATP + 2-(Formamido)-N1-(5'-phosphoribosyl)acetamidine <=> ADP + Orthophosphate + Aminoimidazole ribotide (R04208, EC 6.3.3.1). Catalysed by phosphoribosylformylglycinamidine cyclo-ligase: purM (K0U91_15940).
  (R)-Mevalonate <=> (R)-5-Phosphomevalonate. ATP + (R)-Mevalonate <=> ADP + (R)-5-Phosphomevalonate (R02245, EC 2.7.1.36). Catalysed by mevalonate kinase: K0U91_13835.
  Phosphoenolpyruvate <=> Pyruvate. ATP + Pyruvate <=> ADP + Phosphoenolpyruvate (R00200, EC 2.7.1.40). Catalysed by pyruvate kinase: pyk (K0U91_08815).
  UDP-2,3-bis(3-hydroxytetradecanoyl)glucosamine + Lipid X <=> Lipid A disaccharide. UDP-2,3-bis(3-hydroxytetradecanoyl)glucosamine + Lipid X <=> UDP + Lipid A disaccharide (R04606, EC 2.4.1.182). Catalysed by lipid-A-disaccharide synthase: lpxB (K0U91_08715).
  Lipid A disaccharide <=> 2,3,2'3'-Tetrakis(3-hydroxytetradecanoyl)-D-glucosaminyl-1,6-beta-D-glucosamine 1,4'-bisphosphate. ATP + Lipid A disaccharide <=> ADP + 2,3,2'3'-Tetrakis(3-hydroxytetradecanoyl)-D-glucosaminyl-1,6-beta-D-glucosamine 1,4'-bisphosphate (R04657, EC 2.7.1.130). Catalysed by tetraacyldisaccharide 4'-kinase: lpxK (K0U91_09080).
  L-Glutamate <=> L-Glutamyl-tRNA(Glu). tRNA(Glu) + L-Glutamate + ATP <=> L-Glutamyl-tRNA(Glu) + Diphosphate + AMP (R05578, EC 6.1.1.17). Catalysed by glutamyl-tRNA synthetase: gltX (K0U91_08370).
  L-Glutamyl-tRNA(Glu) <=> (S)-4-Amino-5-oxopentanoate. L-Glutamyl-tRNA(Glu) + NADPH + H+ <=> (S)-4-Amino-5-oxopentanoate + tRNA(Glu) + NADP+ (R04109, EC 1.2.1.70). Catalysed by glutamyl-tRNA reductase: hemA (K0U91_05705).
  GTP <=> 2,5-Diamino-6-(5-phospho-D-ribosylamino)pyrimidin-4(3H)-one. GTP + 4 H2O <=> Formate + 2,5-Diamino-6-(5-phospho-D-ribosylamino)pyrimidin-4(3H)-one + 2 Orthophosphate (R00425, EC 3.5.4.25). Catalysed by 3,4-dihydroxy 2-butanone 4-phosphate synthase / GTP cyclohydrolase II: ribB (K0U91_09655).
  D-Ribulose 5-phosphate <=> L-3,4-Dihydroxybutan-2-one 4-phosphate. D-Ribulose 5-phosphate <=> L-3,4-Dihydroxybutan-2-one 4-phosphate + Formate (R07281, EC 4.1.99.12). Catalysed by 3,4-dihydroxy 2-butanone 4-phosphate synthase / GTP cyclohydrolase II: ribB.
  Thiamin monophosphate <=> Thiamin diphosphate. ATP + Thiamin monophosphate <=> ADP + Thiamin diphosphate (R00617, EC 2.7.4.16). Catalysed by thiamine-monophosphate kinase: thiL (K0U91_06045).
  (2S,4S)-4-Hydroxy-2,3,4,5-tetrahydrodipicolinate <=> 2,3,4,5-Tetrahydrodipicolinate. 2,3,4,5-Tetrahydrodipicolinate + NAD+ + H2O <=> (2S,4S)-4-Hydroxy-2,3,4,5-tetrahydrodipicolinate + NADH + H+ (R04198, EC 1.17.1.8). Catalysed by 4-hydroxy-tetrahydrodipicolinate reductase: dapB (K0U91_02080).
  (2S,4S)-4-Hydroxy-2,3,4,5-tetrahydrodipicolinate <=> 2,3,4,5-Tetrahydrodipicolinate. 2,3,4,5-Tetrahydrodipicolinate + NADP+ + H2O <=> (2S,4S)-4-Hydroxy-2,3,4,5-tetrahydrodipicolinate + NADPH + H+ (R04199, EC 1.17.1.8). Catalysed by 4-hydroxy-tetrahydrodipicolinate reductase: dapB.
  LL-2,6-Diaminoheptanedioate <=> meso-2,6-Diaminoheptanedioate (R02735, EC 5.1.1.7). Catalysed by diaminopimelate epimerase: dapF (K0U91_15820).
  3,4-Dihydroxy-L-phenylalanine <=> 4,5-seco-Dopa. 3,4-Dihydroxy-L-phenylalanine + Oxygen <=> 4,5-seco-Dopa (R08836, EC 1.13.11.-). Catalysed by 4,5-DOPA dioxygenase extradiol: ygiD (K0U91_03715).
  Enzyme N6-(dihydrolipoyl)lysine <=> Enzyme N6-(lipoyl)lysine. Enzyme N6-(dihydrolipoyl)lysine + NAD+ <=> Enzyme N6-(lipoyl)lysine + NADH + H+ (R07618, EC 1.8.1.4). Catalysed by dihydrolipoyl dehydrogenase: lpdA.
  2-Dehydro-3-deoxy-D-arabino-heptonate 7-phosphate <=> 3-Dehydroquinate. 2-Dehydro-3-deoxy-D-arabino-heptonate 7-phosphate <=> 3-Dehydroquinate + Orthophosphate (R03083, EC 4.2.3.4). Catalysed by 3-dehydroquinate synthase: aroB (K0U91_14295).
  Acetate <=> Acetyl-CoA. ATP + Acetate + CoA <=> AMP + Diphosphate + Acetyl-CoA (R00235, EC 6.2.1.1). Catalysed by acetyl-CoA synthetase: acs (K0U91_15680).
  Xanthosine 5'-phosphate <=> GMP. ATP + Xanthosine 5'-phosphate + Ammonia <=> AMP + Diphosphate + GMP (R01230, EC 6.3.5.2). Catalysed by GMP synthase (glutamine-hydrolysing): guaA (K0U91_15920).
  Xanthosine 5'-phosphate <=> GMP. ATP + Xanthosine 5'-phosphate + L-Glutamine + H2O <=> AMP + Diphosphate + GMP + L-Glutamate (R01231, EC 6.3.5.2). Catalysed by GMP synthase (glutamine-hydrolysing): guaA.
  UDP-alpha-D-galactose <=> UDP-glucose. UDP-glucose <=> UDP-alpha-D-galactose (R00291, EC 5.1.3.2). Catalysed by UDP-glucose 4-epimerase: galE (K0U91_15840).
  Ubiquinone + NADH + H+ => Ubiquinol + NAD+. Ubiquinone + NADH + H+ + 4 H+ <=> Ubiquinol + NAD+ + 4 H+ (R11945, EC 7.1.1.2). Catalysed by NADH-quinone oxidoreductase subunit F: nuoF (K0U91_03395); NADH-quinone oxidoreductase subunit H: nuoH (K0U91_03410); NADH-quinone oxidoreductase subunit L: nuoL (K0U91_03430).
  2-Oxoadipate <=> Glutaryl-CoA. 2-Oxoadipate + CoA + NAD+ <=> Glutaryl-CoA + CO2 + NADH + H+ (R01933, EC 1.2.1.-). Catalysed by dihydrolipoyl dehydrogenase: lpdA.
  Fumarate <=> L-Aspartate. L-Aspartate <=> Fumarate + Ammonia (R00490, EC 4.3.1.1). Catalysed by aspartate ammonia-lyase: aspA (K0U91_02210).
  Acetate <=> Acetyl adenylate. ATP + Acetate <=> Diphosphate + Acetyl adenylate (R00316, EC 6.2.1.1). Catalysed by acetyl-CoA synthetase: acs.
  Acetyl adenylate <=> Acetyl-CoA. Acetyl adenylate + CoA <=> AMP + Acetyl-CoA (R00236, EC 6.2.1.1). Catalysed by acetyl-CoA synthetase: acs.
  Pyruvate <=> Acetyl-CoA. Pyruvate + CoA + NAD+ <=> Acetyl-CoA + CO2 + NADH + H+ (R00209, EC 1.2.1.104). Catalysed by dihydrolipoyl dehydrogenase: lpdA.
  Phosphoenolpyruvate <=> Pyruvate. Nucleoside triphosphate + Pyruvate <=> NDP + Phosphoenolpyruvate (R02320, EC 2.7.1.40). Catalysed by pyruvate kinase: pyk.
  2-Oxoglutarate <=> Succinyl-CoA. 2-Oxoglutarate + CoA + NAD+ <=> Succinyl-CoA + CO2 + NADH + H+ (R08549, EC 1.2.1.105). Catalysed by dihydrolipoyl dehydrogenase: lpdA.
  Itaconate <=> Itaconyl-CoA. ATP + Itaconate + CoA <=> ADP + Orthophosphate + Itaconyl-CoA (R02404, EC 6.2.1.5). Catalysed by succinyl-CoA synthetase alpha subunit: sucD.
  GDP <=> GTP. GTP + Pyruvate <=> GDP + Phosphoenolpyruvate (R00430, EC 2.7.1.40). Catalysed by pyruvate kinase: pyk.
  Guanine <=> GMP. GMP + Diphosphate <=> Guanine + 5-Phospho-alpha-D-ribose 1-diphosphate (R01229, EC 2.4.2.8). Catalysed by hypoxanthine phosphoribosyltransferase: hpt (K0U91_02115).
  Xanthine <=> Xanthosine 5'-phosphate. Xanthosine 5'-phosphate + Diphosphate <=> Xanthine + 5-Phospho-alpha-D-ribose 1-diphosphate (R02142, EC 2.4.2.8). Catalysed by hypoxanthine phosphoribosyltransferase: hpt.
  dATP <=> dADP. dATP + Pyruvate <=> dADP + Phosphoenolpyruvate (R01138, EC 2.7.1.40). Catalysed by pyruvate kinase: pyk.
  IMP <=> Hypoxanthine. IMP + Diphosphate <=> Hypoxanthine + 5-Phospho-alpha-D-ribose 1-diphosphate (R01132, EC 2.4.2.8). Catalysed by hypoxanthine phosphoribosyltransferase: hpt.
  CMP <=> Cytidine. ATP + Cytidine <=> ADP + CMP (R00513, EC 2.7.1.48). Catalysed by uridine kinase: udk (K0U91_13735).
  CMP <=> Cytidine. UTP + Cytidine <=> UDP + CMP (R00516). Catalysed by uridine kinase: udk.
  CMP <=> Cytidine. GTP + Cytidine <=> GDP + CMP (R00517, EC 2.7.1.48). Catalysed by uridine kinase: udk.
  CMP <=> Cytidine. dATP + Cytidine <=> dADP + CMP (R01548). Catalysed by uridine kinase: udk.
  CMP <=> Cytidine. dGTP + Cytidine <=> dGDP + CMP (R02091). Catalysed by uridine kinase: udk.
  CMP <=> Cytidine. dCTP + Cytidine <=> dCDP + CMP (R02371). Catalysed by uridine kinase: udk.
  CMP <=> Cytidine. dUTP + Cytidine <=> dUDP + CMP (R02372). Catalysed by uridine kinase: udk.
  UMP <=> Uridine. UTP + Uridine <=> UDP + UMP (R00967). Catalysed by uridine kinase: udk.
  UMP <=> Uridine. GTP + Uridine <=> GDP + UMP (R00968, EC 2.7.1.48). Catalysed by uridine kinase: udk.
  UMP <=> Uridine. ITP + Uridine <=> IDP + UMP (R00970). Catalysed by uridine kinase: udk.
  UMP <=> Uridine. dGTP + Uridine <=> dGDP + UMP (R01880). Catalysed by uridine kinase: udk.
  UMP <=> Uridine. dTTP + Uridine <=> dTDP + UMP (R02097). Catalysed by uridine kinase: udk.
  UMP <=> Uridine. dCTP + Uridine <=> dCDP + UMP (R02327). Catalysed by uridine kinase: udk.
  UMP <=> Uridine. dUTP + Uridine <=> dUDP + UMP (R02332). Catalysed by uridine kinase: udk.
  dGDP <=> dGTP. dGTP + Pyruvate <=> dGDP + Phosphoenolpyruvate (R01858, EC 2.7.1.40). Catalysed by pyruvate kinase: pyk.
  Propanoate <=> Propanoyl-CoA. ATP + Propanoate + CoA <=> AMP + Diphosphate + Propanoyl-CoA (R00925, EC 6.2.1.1). Catalysed by acetyl-CoA synthetase: acs.

Other genes on the map
  atpA (K0U91_13715): F-type H+/Na+-transporting ATPase subunit alpha [K02111; EC 7.1.2.2, 7.2.2.1]
  atpD (K0U91_14025): F-type H+/Na+-transporting ATPase subunit beta [K02112; EC 7.1.2.2, 7.2.2.1]

Modules complete in this genome
  De novo purine biosynthesis, PRPP + glutamine => IMP (M00048)
  UDP-Galf biosynthesis, UDP-Glc => UDP-Galf (M01004)
